A KEGG organism pathway
Organism: Pseudomonas sp. MT-1 (Prokaryotes > Bacteria > other Gammaproteobacteria > Pseudomonas)
Derived from the reference map by orthology, which does not show that the pathway is active here.

## Reaction sequence 1
Step 1: Pyruvate + Thiamin diphosphate => 2-(alpha-Hydroxyethyl)thiamine diphosphate. Pyruvate + Thiamin diphosphate <=> 2-(alpha-Hydroxyethyl)thiamine diphosphate + CO2 (R00014, EC 1.2.4.1). Catalysed by pyruvate dehydrogenase E1 component: MT1_0884.
Step 2: 2-(alpha-Hydroxyethyl)thiamine diphosphate + Enzyme N6-(lipoyl)lysine <=> [Dihydrolipoyllysine-residue acetyltransferase] S-acetyldihydrolipoyllysine + Thiamin diphosphate (R03270, EC 1.2.4.1). Catalysed by pyruvate dehydrogenase E1 component: MT1_0884.
Step 3: [Dihydrolipoyllysine-residue acetyltransferase] S-acetyldihydrolipoyllysine <=> Acetyl-CoA + Enzyme N6-(dihydrolipoyl)lysine. Acetyl-CoA + Enzyme N6-(dihydrolipoyl)lysine <=> CoA + [Dihydrolipoyllysine-residue acetyltransferase] S-acetyldihydrolipoyllysine (R02569, EC 2.3.1.12). Catalysed by pyruvate dehydrogenase E2 component (dihydrolipoyllysine-residue acetyltransferase): MT1_0883.
Alternative to steps 1-3: Pyruvate => Acetyl-CoA. Pyruvate + CoA + NAD+ <=> Acetyl-CoA + CO2 + NADH + H+ (R00209, EC 1.2.1.104). Catalysed by pyruvate dehydrogenase E1 component: MT1_0884; dihydrolipoyl dehydrogenase: MT1_2024; pyruvate dehydrogenase E2 component (dihydrolipoyllysine-residue acetyltransferase): MT1_0883.
Step 4: Enzyme N6-(dihydrolipoyl)lysine <=> Enzyme N6-(lipoyl)lysine. Enzyme N6-(dihydrolipoyl)lysine + NAD+ <=> Enzyme N6-(lipoyl)lysine + NADH + H+ (R07618, EC 1.8.1.4). Catalysed by dihydrolipoyl dehydrogenase: MT1_2024.

## Reaction sequence 2
Step 1: Acetyl-CoA <=> Acetyl phosphate. Acetyl-CoA + Orthophosphate <=> CoA + Acetyl phosphate (R00230, EC 2.3.1.8). Catalysed by phosphate acetyltransferase: MT1_3625.
Step 2: Acetyl phosphate <=> Acetate. ATP + Acetate <=> ADP + Acetyl phosphate (R00315, EC 2.7.2.1). Catalysed by acetate kinase: MT1_3624.

## Reaction sequence 3 (genes listed for only part of it)
Step 1: Phosphoenolpyruvate => Oxaloacetate. Orthophosphate + Oxaloacetate <=> H2O + Phosphoenolpyruvate + CO2 (R00345, EC 4.1.1.31). Catalysed by phosphoenolpyruvate carboxylase: MT1_1631.
Step 2: Oxaloacetate <=> (S)-Malate. Reaction R00343. No gene is listed for this step.
Step 3: (S)-Malate <=> Pyruvate + CO2. (S)-Malate + NADP+ <=> Pyruvate + CO2 + NADPH + H+ (R00216, EC 1.1.1.40). Catalysed by malate dehydrogenase (oxaloacetate-decarboxylating)(NADP+): MT1_4234.
Step 4: Pyruvate <=> Phosphoenolpyruvate. Reaction R00206. No gene is listed for this step.

## Further reactions
Pyruvate <=> Phosphoenolpyruvate. ATP + Pyruvate + H2O <=> AMP + Phosphoenolpyruvate + Orthophosphate (R00199, EC 2.7.9.2). Catalysed by pyruvate, water dikinase: MT1_2082.
Phosphoenolpyruvate => Pyruvate. ATP + Pyruvate <=> ADP + Phosphoenolpyruvate (R00200, EC 2.7.1.40). Catalysed by pyruvate kinase: MT1_3472, MT1_3599.
Acetate <=> Acetyl adenylate. ATP + Acetate <=> Diphosphate + Acetyl adenylate (R00316, EC 6.2.1.1). Catalysed by acetyl-CoA synthetase: MT1_2205, MT1_2962.
Acetyl adenylate <=> Acetyl-CoA. Acetyl adenylate + CoA <=> AMP + Acetyl-CoA (R00236, EC 6.2.1.1). Catalysed by acetyl-CoA synthetase: MT1_2205, MT1_2962.
Acetyl-CoA => Acetoacetyl-CoA. 2 Acetyl-CoA <=> CoA + Acetoacetyl-CoA (R00238, EC 2.3.1.9). Catalysed by acetyl-CoA C-acetyltransferase: MT1_2162, MT1_2220, MT1_2270, MT1_3680.
Acetyl-CoA => (S)-Malate. (S)-Malate + CoA <=> Acetyl-CoA + H2O + Glyoxylate (R00472, EC 2.3.3.9). Catalysed by malate synthase: MT1_0827, MT1_4401.
Pyruvate => Oxaloacetate. ATP + Pyruvate + HCO3- <=> ADP + Orthophosphate + Oxaloacetate (R00344, EC 6.4.1.1). Catalysed by pyruvate carboxylase subunit A: MT1_0069; pyruvate carboxylase subunit B: MT1_0068.
Oxaloacetate => Pyruvate. Oxaloacetate <=> Pyruvate + CO2 (R00217, EC 4.1.1.112). Catalysed by oxaloacetate decarboxylase: MT1_0985.
Pyruvate => Acetate. Pyruvate + Ubiquinone + H2O <=> Acetate + Ubiquinol + CO2 (R03145, EC 1.2.5.1). Catalysed by pyruvate dehydrogenase (quinone): MT1_3966.
Acetate <=> Acetyl-CoA. Succinyl-CoA + Acetate <=> Acetyl-CoA + Succinate (R10343, EC 2.8.3.18). Catalysed by succinyl-CoA:acetate CoA-transferase: MT1_3172.
Acetyl-CoA => Malonyl-CoA. ATP + Acetyl-CoA + HCO3- <=> ADP + Orthophosphate + Malonyl-CoA (R00742, EC 6.4.1.2). Catalysed by acetyl-CoA carboxylase, biotin carboxylase subunit: MT1_1327; acetyl-CoA carboxylase carboxyl transferase subunit alpha: MT1_3327; acetyl-CoA carboxylase carboxyl transferase subunit beta: MT1_1936; acetyl-CoA carboxylase biotin carboxyl carrier protein: MT1_1328.
Acetyl-CoA => alpha-Isopropylmalate. alpha-Isopropylmalate + CoA <=> Acetyl-CoA + 3-Methyl-2-oxobutanoic acid + H2O (R01213, EC 2.3.3.13). Catalysed by 2-isopropylmalate synthase: MT1_1355, MT1_1584.
(R)-Lactate => Pyruvate. (R)-Lactate + Acceptor <=> Pyruvate + Reduced acceptor (R00297, EC 1.1.99.6). Catalysed by D-lactate dehydrogenase: MT1_3717.
(R)-Lactate <=> Pyruvate. (R)-Lactate + NAD+ <=> Pyruvate + NADH + H+ (R00704, EC 1.1.1.28). Catalysed by D-lactate dehydrogenase: MT1_3145.
Oxaloacetate <=> Phosphoenolpyruvate. ATP + Oxaloacetate <=> ADP + Phosphoenolpyruvate + CO2 (R00341, EC 4.1.1.49). Catalysed by phosphoenolpyruvate carboxykinase (ATP): MT1_0547.
Phosphoenolpyruvate => Pyruvate. Nucleoside triphosphate + Pyruvate <=> NDP + Phosphoenolpyruvate (R02320, EC 2.7.1.40). Catalysed by pyruvate kinase: MT1_3472, MT1_3599.
Oxaloacetate => Pyruvate. Oxaloacetate + 2 Sodium cation <=> Pyruvate + CO2 + 2 Sodium cation (R12212, EC 7.2.4.2). Catalysed by oxaloacetate decarboxylase (Na+ extruding) subunit alpha: MT1_1896; oxaloacetate decarboxylase (Na+ extruding) subunit gamma: MT1_1895; carboxybiotin decarboxylase: MT1_1897.
(S)-Malate <=> Fumarate. (S)-Malate <=> Fumarate + H2O (R01082, EC 4.2.1.2). Catalysed by fumarate hydratase, class I: MT1_3603; fumarate hydratase, class II: MT1_2858.
(S)-Malate <=> Oxaloacetate. (S)-Malate + FAD <=> Oxaloacetate + FADH2 (R01257, EC 1.1.5.4). Catalysed by malate dehydrogenase (quinone): MT1_3645.
(S)-Lactate => Pyruvate. (S)-Lactate + 2 Ferricytochrome c <=> Pyruvate + 2 Ferrocytochrome c + 2 H+ (R00196, EC 1.1.2.3). Catalysed by L-lactate dehydrogenase (cytochrome): MT1_3716.
Ethanol <=> Acetaldehyde. Ethanol + NADP+ <=> Acetaldehyde + NADPH + H+ (R00746, EC 1.1.1.2). Catalysed by alcohol dehydrogenase (NADP+): MT1_1583.
Acetaldehyde <=> Acetate. Acetaldehyde + NAD+ + H2O <=> Acetate + NADH + H+ (R00710, EC 1.2.1.3). Catalysed by alcohol / (R,R)-butanediol / aldehyde dehydrogenase: MT1_0925.
Acetaldehyde <=> Acetate. Acetaldehyde + NADP+ + H2O <=> Acetate + NADPH + H+ (R00711, EC 1.2.1.-). Catalysed by aldehyde dehydrogenase: MT1_1083, MT1_2403.
Ethanol <=> Acetaldehyde. Ethanol + NAD+ <=> Acetaldehyde + NADH + H+ (R00754, EC 1.1.1.1). Catalysed by S-(hydroxymethyl)glutathione dehydrogenase / alcohol dehydrogenase: MT1_3317, MT1_3846; alcohol dehydrogenase, propanol-preferring: MT1_0585; alcohol / (R,R)-butanediol / aldehyde dehydrogenase: MT1_0925.
(R)-S-Lactoylglutathione => (R)-Lactate. (R)-S-Lactoylglutathione + H2O <=> Glutathione + (R)-Lactate (R01736, EC 3.1.2.6). Catalysed by hydroxyacylglutathione hydrolase: MT1_2579.
(R)-Lactaldehyde <=> Methylglyoxal. (R)-Lactaldehyde + NAD+ <=> Methylglyoxal + NADH + H+ (R02527, EC 1.1.1.79). Catalysed by glyoxylate/hydroxypyruvate reductase: MT1_1625.
(R)-S-Lactoylglutathione <=> Methylglyoxal. (R)-S-Lactoylglutathione <=> Glutathione + Methylglyoxal (R02530, EC 4.4.1.5). Catalysed by lactoylglutathione lyase: MT1_3540.
Ethanol <=> Acetaldehyde. Ethanol + 2 Ferricytochrome c <=> 2 Ferrocytochrome c + Acetaldehyde + 2 H+ (R05198, EC 1.1.2.8). Catalysed by alcohol dehydrogenase (cytochrome c): MT1_2386, MT1_2397.

## Other genes on the map
MT1_4431: fumarylacetoacetate (FAA) hydrolase [K29029; EC 5.3.2.2]

This pathway is Pyruvate metabolism - Pseudomonas sp. MT-1.
KEGG pathway psmt00620
Class: Metabolism > Carbohydrate metabolism

## Modules complete in this genome
Phosphate acetyltransferase-acetate kinase pathway, acetyl-CoA => acetate (M00579)
Pyruvate oxidation, pyruvate => acetyl-CoA (M00307)
